KBase model GCF_000230895.2: Valine, leucine and isoleucine degradation
Organism: Mycolicibacterium rhodesiae NBB3
24 reactions and 102 genes.
The model file names no subsystems; reactions are grouped by the subsystem or pathway that their identifiers have in BiGG, VMH, KEGG or MetaCyc, so a group may be only a fragment of its pathway.

1. (2S,3S)-3-hydroxy-2-methylbutanoyl-CoA:NAD+ oxidoreductase, EC 1.1.1.178, 1.1.1.35
   NAD + 2-methyl-3-hydroxy-butyryl-CoA <=> NADH + H+ + 2-Methylacetoacetyl-CoA  (cytosol)
   Genes: MYCRHN_RS05760 and MYCRHN_RS12770

2. acetyl-CoA:propanoyl-CoA 2-C-acetyltransferase, EC 2.3.1.16, 2.3.1.9
   Acetyl-CoA + Propionyl-CoA <=> CoA + 2-Methylacetoacetyl-CoA  (cytosol)
   Genes: MYCRHN_RS12765 or (MYCRHN_RS14720 and MYCRHN_RS29690 and MYCRHN_RS19325 and MYCRHN_RS11095 and MYCRHN_RS05645 and MYCRHN_RS07280 and MYCRHN_RS17090 and MYCRHN_RS17000 and MYCRHN_RS00415 and MYCRHN_RS18750 and MYCRHN_RS29630 and MYCRHN_RS19520 and MYCRHN_RS17495 and MYCRHN_RS15120 and MYCRHN_RS26455)

3. 2-methylpropanoyl-CoA:enzyme N6-(dihydrolipoyl)lysine S-(2-methylpropanoyl)transferase, EC 2.3.1.168
   Dihydrolipoamide + Isobutyryl-CoA <=> CoA + S-(2-Methylpropionyl)-dihydrolipoamide  (cytosol)
   Genes: MYCRHN_RS19970 and MYCRHN_RS21865

4. rxn07431, EC 1.2.4.4
   Lipoamide + 2-Methyl-1-hydroxypropyl-TPP <=> TPP + S-(2-Methylpropionyl)-dihydrolipoamide  (cytosol)
   Genes: MYCRHN_RS28295 and MYCRHN_RS19960 and MYCRHN_RS19965

5. rxn07434, EC 1.2.4.4
   TPP + H+ + 3MOP => CO2 + 2-Methyl-1-hydroxybutyl-TPP  (cytosol)
   Genes: MYCRHN_RS28295 and MYCRHN_RS19960 and MYCRHN_RS19965

6. rxn07435, EC 1.2.4.4
   Lipoamide + 2-Methyl-1-hydroxybutyl-TPP <=> TPP + S-(2-Methylbutanoyl)-dihydrolipoamide-E  (cytosol)
   Genes: MYCRHN_RS28295 and MYCRHN_RS19960 and MYCRHN_RS19965

7. rxn07433, EC 1.2.4.4
   Lipoamide + 3-Methyl-1-hydroxybutyl-TPP <=> TPP + S-(3-Methylbutanoyl)-dihydrolipoamide-E  (cytosol)
   Genes: MYCRHN_RS28295 and MYCRHN_RS19960 and MYCRHN_RS19965

8. rxn07430, EC 1.2.4.4
   TPP + H+ + 3-Methyl-2-oxobutanoate => CO2 + 2-Methyl-1-hydroxypropyl-TPP  (cytosol)
   Genes: MYCRHN_RS28295 and MYCRHN_RS19960 and MYCRHN_RS19965

9. rxn07432, EC 1.2.4.4
   TPP + H+ + 4MOP => CO2 + 3-Methyl-1-hydroxybutyl-TPP  (cytosol)
   Genes: MYCRHN_RS28295 and MYCRHN_RS19960 and MYCRHN_RS19965

10. 3-methylbutanoyl-CoA:enzyme N6-(dihydrolipoyl)lysine S-(3-methylbutanoyl)transferase, EC 2.3.1.168
   Dihydrolipoamide + Isovaleryl-CoA <=> CoA + S-(3-Methylbutanoyl)-dihydrolipoamide-E  (cytosol)
   Genes: MYCRHN_RS19970 and MYCRHN_RS21865

11. (S)-2-methylbutanoyl-CoA:enzyme N6-(dihydrolipoyl)lysine S-(2-methylbutanoyl)transferase, EC 2.3.1.168
   Dihydrolipoamide + 2-Methylbutyryl-CoA <=> CoA + S-(2-Methylbutanoyl)-dihydrolipoamide-E  (cytosol)
   Genes: MYCRHN_RS19970 and MYCRHN_RS21865

12. (S)-3-Hydroxy-3-methylglutaryl-CoA hydro-lyase (trans-3-methylglutaconyl-CoA-forming), EC 4.2.1.18
   HMG-CoA <=> H2O + 3-Methylglutaconyl-CoA  (cytosol)
   Genes: MYCRHN_RS16205

13. 3-Methylcrotonoyl-CoA:carbon-dioxide ligase (ADP-forming), EC 6.4.1.4
   ATP + H2CO3 + Dimethylacryloyl-CoA <=> ADP + Phosphate + H+ + 3-Methylglutaconyl-CoA  (cytosol)
   Genes: (MYCRHN_RS19925 and MYCRHN_RS25205 and MYCRHN_RS16215) or (MYCRHN_RS02145 and MYCRHN_RS25200 and MYCRHN_RS16220 and MYCRHN_RS19920)

14. L-Isoleucine:2-oxoglutarate aminotransferase, EC 2.6.1.42
   2-Oxoglutarate + L-Isoleucine <=> L-Glutamate + 3MOP  (cytosol)
   Genes: MYCRHN_RS21895 and MYCRHN_RS11705

15. L-Valine:2-oxoglutarate aminotransferase, EC 2.6.1.42, 2.6.1.6
   2-Oxoglutarate + L-Valine <=> L-Glutamate + 3-Methyl-2-oxobutanoate  (cytosol)
   Genes: MYCRHN_RS21895 and MYCRHN_RS11705

16. L-Leucine:2-oxoglutarate aminotransferase, EC 2.6.1.42, 2.6.1.6, 2.6.1.67
   2-Oxoglutarate + L-Leucine <=> L-Glutamate + 4MOP  (cytosol)
   Genes: MYCRHN_RS21895 and MYCRHN_RS11705

17. (S)-3-Hydroxyisobutyryl-CoA hydro-lyase, EC 4.2.1.17
   H2O + Methacrylyl-CoA <=> (S)-3-Hydroxyisobutyryl-CoA  (cytosol)
   Genes: (MYCRHN_RS17070 and MYCRHN_RS07485) or (MYCRHN_RS29620 and MYCRHN_RS29660 and MYCRHN_RS17500 and MYCRHN_RS00665 and MYCRHN_RS30220 and MYCRHN_RS25235 and MYCRHN_RS03620 and MYCRHN_RS01280 and MYCRHN_RS00435 and MYCRHN_RS01825 and MYCRHN_RS19975 and MYCRHN_RS09685 and MYCRHN_RS16705 and MYCRHN_RS11490 and MYCRHN_RS00650 and MYCRHN_RS22940 and MYCRHN_RS21780 and MYCRHN_RS03630 and MYCRHN_RS30210 and MYCRHN_RS13095 and MYCRHN_RS20325 and MYCRHN_RS23110 and MYCRHN_RS23065 and MYCRHN_RS08485 and MYCRHN_RS19010 and MYCRHN_RS00640 and MYCRHN_RS17545 and MYCRHN_RS14725 and MYCRHN_RS30225 and MYCRHN_RS25825 and MYCRHN_RS08180 and MYCRHN_RS19245 and MYCRHN_RS02305 and MYCRHN_RS07415 and MYCRHN_RS23775 and MYCRHN_RS27665 and MYCRHN_RS30200 and MYCRHN_RS00675 and MYCRHN_RS00660 and MYCRHN_RS29635 and MYCRHN_RS19320 and MYCRHN_RS11340 and MYCRHN_RS00515 and MYCRHN_RS29140 and MYCRHN_RS29655 and MYCRHN_RS28360 and MYCRHN_RS19570 and MYCRHN_RS29650 and MYCRHN_RS30155 and MYCRHN_RS11955 and MYCRHN_RS29610 and MYCRHN_RS02670 and MYCRHN_RS30125 and MYCRHN_RS03890)

18. (S)-3-Hydroxyisobutyryl-CoA hydrolase, EC 3.1.2.4
   H2O + (S)-3-Hydroxyisobutyryl-CoA => CoA + H+ + 3-Hydroxyisobutyrate  (cytosol)
   Genes: MYCRHN_RS17075

19. (2S,3S)-3-Hydroxy-2-methylbutanoyl-CoA hydro-liase, EC 4.2.1.17
   2-methyl-3-hydroxy-butyryl-CoA <=> H2O + Tiglyl-CoA  (cytosol)
   Genes: (MYCRHN_RS29620 and MYCRHN_RS29660 and MYCRHN_RS17500 and MYCRHN_RS00665 and MYCRHN_RS30220 and MYCRHN_RS01825 and MYCRHN_RS03620 and MYCRHN_RS00435 and MYCRHN_RS19975 and MYCRHN_RS25235 and MYCRHN_RS01280 and MYCRHN_RS11490 and MYCRHN_RS21780 and MYCRHN_RS00650 and MYCRHN_RS09685 and MYCRHN_RS22940 and MYCRHN_RS16705 and MYCRHN_RS03630 and MYCRHN_RS30210 and MYCRHN_RS13095 and MYCRHN_RS20325 and MYCRHN_RS23110 and MYCRHN_RS23065 and MYCRHN_RS08485 and MYCRHN_RS19010 and MYCRHN_RS00640 and MYCRHN_RS17545 and MYCRHN_RS25825 and MYCRHN_RS30225 and MYCRHN_RS14725 and MYCRHN_RS08180 and MYCRHN_RS19245 and MYCRHN_RS02305 and MYCRHN_RS07415 and MYCRHN_RS23775 and MYCRHN_RS27665 and MYCRHN_RS30200 and MYCRHN_RS00675 and MYCRHN_RS00660 and MYCRHN_RS29635 and MYCRHN_RS19320 and MYCRHN_RS11340 and MYCRHN_RS00515 and MYCRHN_RS29140 and MYCRHN_RS29655 and MYCRHN_RS28360 and MYCRHN_RS19570 and MYCRHN_RS30155 and MYCRHN_RS29650 and MYCRHN_RS11955 and MYCRHN_RS29610 and MYCRHN_RS02670 and MYCRHN_RS30125 and MYCRHN_RS03890) or MYCRHN_RS12770

20. Branched-chain acyl-CoA dehydrogenase, EC 1.3.99.12
   FADH2 + Tiglyl-CoA => FAD + H+ + 2-Methylbutyryl-CoA  (cytosol)
   Genes: MYCRHN_RS03135 or MYCRHN_RS01115

21. Methylmalonyl-CoA epimerase, EC 5.1.99.1
   L-methylmalonyl-CoA <=> D-methylmalonyl-CoA  (cytosol)
   Genes: MYCRHN_RS18745

22. 3-Methylbutanoyl-CoA:(acceptor) 2,3-oxidoreductase, EC 1.3.8.4, 1.3.99.10, 1.3.99.3
   FADH2 + Dimethylacryloyl-CoA => FAD + H+ + Isovaleryl-CoA  (cytosol)
   Genes: MYCRHN_RS01170 and MYCRHN_RS16225 and MYCRHN_RS16210 and MYCRHN_RS25210 and MYCRHN_RS25115 and MYCRHN_RS19930

23. L-Alanine:3-oxopropanoate aminotransferase, EC 2.6.1.18
   L-Alanine + 3-Oxo-2-methylpropanoate <=> Pyruvate + L-3-Amino-isobutyrate  (cytosol)
   Genes: MYCRHN_RS02500

24. (R)-Methylmalonyl-CoA CoA-carbonylmutase, EC 5.4.99.2
   L-methylmalonyl-CoA <=> Succinyl-CoA  (cytosol)
   Genes: MYCRHN_RS25720 and MYCRHN_RS18970

Genes: MYCRHN_RS28295, MYCRHN_RS19960, MYCRHN_RS19965, MYCRHN_RS17075, MYCRHN_RS03135, MYCRHN_RS01115, MYCRHN_RS05760, MYCRHN_RS12770, MYCRHN_RS19970, MYCRHN_RS21865, MYCRHN_RS16205, MYCRHN_RS21895, MYCRHN_RS11705, MYCRHN_RS17070, MYCRHN_RS07485, MYCRHN_RS29620, MYCRHN_RS29660, MYCRHN_RS17500, MYCRHN_RS00665, MYCRHN_RS30220, MYCRHN_RS25235, MYCRHN_RS03620, MYCRHN_RS01280, MYCRHN_RS00435, MYCRHN_RS01825, MYCRHN_RS19975, MYCRHN_RS09685, MYCRHN_RS16705, MYCRHN_RS11490, MYCRHN_RS00650, MYCRHN_RS22940, MYCRHN_RS21780, MYCRHN_RS03630, MYCRHN_RS30210, MYCRHN_RS13095, MYCRHN_RS20325, MYCRHN_RS23110, MYCRHN_RS23065, MYCRHN_RS08485, MYCRHN_RS19010, MYCRHN_RS00640, MYCRHN_RS17545, MYCRHN_RS14725, MYCRHN_RS30225, MYCRHN_RS25825, MYCRHN_RS08180, MYCRHN_RS19245, MYCRHN_RS02305, MYCRHN_RS07415, MYCRHN_RS23775, MYCRHN_RS27665, MYCRHN_RS30200, MYCRHN_RS00675, MYCRHN_RS00660, MYCRHN_RS29635, MYCRHN_RS19320, MYCRHN_RS11340, MYCRHN_RS00515, MYCRHN_RS29140, MYCRHN_RS29655, MYCRHN_RS28360, MYCRHN_RS19570, MYCRHN_RS29650, MYCRHN_RS30155, MYCRHN_RS11955, MYCRHN_RS29610, MYCRHN_RS02670, MYCRHN_RS30125, MYCRHN_RS03890, MYCRHN_RS18745, MYCRHN_RS01170, MYCRHN_RS16225, MYCRHN_RS16210, MYCRHN_RS25210, MYCRHN_RS25115, MYCRHN_RS19930, MYCRHN_RS02500, MYCRHN_RS25720, MYCRHN_RS18970, MYCRHN_RS19925, MYCRHN_RS25205, MYCRHN_RS16215, MYCRHN_RS02145, MYCRHN_RS25200, MYCRHN_RS16220, MYCRHN_RS19920, MYCRHN_RS12765, MYCRHN_RS14720, MYCRHN_RS29690, MYCRHN_RS19325, MYCRHN_RS11095, MYCRHN_RS05645, MYCRHN_RS07280, MYCRHN_RS17090, MYCRHN_RS17000, MYCRHN_RS00415, MYCRHN_RS18750, MYCRHN_RS29630, MYCRHN_RS19520, MYCRHN_RS17495, MYCRHN_RS15120, MYCRHN_RS26455